One subsystem of Path2Models BMID000000141203, a genome-scale metabolic model of Haemophilus somnus (strain 2336): 5 reactions and 6 genes.
The model assigns no subsystems; reactions are grouped by the KEGG pathway of their KEGG reaction, so a group may be only a fragment of its pathway. Arrows are two-way because the pipeline did not curate directions.

- CoA + 3-oxohexanoyl-CoA ⇌ acetyl-CoA(4-) + butanoyl-CoA in the intracellular. butanoyl-CoA:acetyl-CoA C-butanoyltransferase (EC 2.3.1.155, 2.3.1.16, 2.3.1.9), encoded by HSM_RS04155.
- CoA + acetoacetyl-CoA(4-) ⇌ 2 acetyl-CoA(4-) in the intracellular. Acetyl-CoA:acetyl-CoA C-acetyltransferase (EC 2.3.1.16, 2.3.1.9), encoded by HSM_RS04155.
- diphosphate(3-) + AMP + palmitoyl-CoA ⇌ palmitate + CoA + ATP in the intracellular. Palmitate:CoA ligase (AMP-forming) (EC 6.2.1.12, 6.2.1.3), encoded by fadD or MetaCyc_GHWT_1238_MONOMER.
- H2O + crotonoyl-CoA(4-) ⇌ (S)-3-hydroxybutanoyl-CoA(4-) in the intracellular. (S)-3-Hydroxybutanoyl-CoA hydro-lyase (EC 4.2.1.-, 4.2.1.116, 4.2.1.17, 4.2.1.55), no gene assigned.
- H(+) + NADH(2-) + aldehyde ⇌ NAD(+) + a primary alcohol in the intracellular. primary_alcohol:NAD+ oxidoreductase (EC 1.1.1.1, 1.1.1.71), encoded by MetaCyc_GHWT_1767_MONOMER or MetaCyc_GHWT_1784_MONOMER or MetaCyc_GHWT_1958_MONOMER.

Subsystem: Fatty acid degradation